Alternate Carbon Metabolism in an organism or community that the file does not name
Subsystem of E_siraeum (behzadk/ParaGEM), a genome-scale metabolic model of an organism or community that the file does not name. It holds 64 reactions and 52 genes.
The model file names no subsystems; reactions are grouped by the subsystem or pathway that their identifiers have in BiGG, VMH, KEGG or MetaCyc, so a group may be only a fragment of its pathway.

1. Alcohol dehydrogenase (butanol) (ALCD4), EC 1.1.1, 1.1.1.-
   Nicotinamide adenine dinucleotide + Butanol <-> Butanal + H+ + Nicotinamide adenine dinucleotide - reduced  (cytosol)
   Genes: EDS01968_1

2. Allantoate amidohydrolase (ALLTAMH), EC 3.5.3.9
   Allantoate + 2 H+ + 2 H2O -> CO2 + 2 Ammonium + (-)-Ureidoglycolate  (cytosol)

3. L-fucose isomerase (ARABDI), EC 5.3.1.3
   D Arabinose <-> D-Ribulose  (cytosol)
   Genes: EDS00564_1 or EDS01153_1

4. L-arabinose isomerase (ARAI), EC 5.3.1.4
   L-Arabinose <-> L-Ribulose  (cytosol)

5. L-ribulokinase (L-ribulose) (RBK_L1), EC 2.7.1.16
   ATP + L-Ribulose -> ADP + H+ + L-Ribulose 5-phosphate  (cytosol)
   Genes: EDR99556_1

6. L-ribulose-phosphate 4-epimerase (RBP4E), EC 5.1.3.4
   L-Ribulose 5-phosphate <-> D-Xylulose 5-phosphate  (cytosol)
   Genes: EDR99555_1 or EDS01251_1

7. 3,5-cyclic-nucleotide phosphodiesterase (CDGUNPD)
   H2O + Cyclic diguanosine monophosphate -> H+ + 5-Phosphoguanylyl(3->5)guanosine  (cytosol)
   Genes: EDR99885_1 or EDS00417_1 or EDS00816_1 or EDS01217_1 or EDS01589_1 or EDS02026_1

8. 2-dehydro-3-deoxygluconokinase (DDGLK), EC 2.7.1.45
   2-Dehydro-3-deoxy-D-gluconate + ATP -> 2-Dehydro-3-deoxy-D-gluconate 6-phosphate + ADP + H+  (cytosol)
   Genes: EDR99653_1

9. L-fucose isomerase (FCI), EC 5.3.1.3
   L-Fucose <-> L-fuculose  (cytosol)
   Genes: EDS01153_1

10. L-fuculokinase (FCLK), EC 2.7.1.51
   ATP + L-fuculose -> ADP + L-Fuculose 1-phosphate + H+  (cytosol)

11. L-fuculose 1-phosphate aldolase (FCLPA), EC 4.1.2.17
   L-Fuculose 1-phosphate <-> Dihydroxyacetone phosphate + L-Lactaldehyde  (cytosol)
   Genes: EDS01156_1

12. Glycerol-3-phosphate dehydrogenase (NADP) (G3PD2), EC 1.1.1.94
   Glycerol 3-phosphate + Nicotinamide adenine dinucleotide phosphate <-> Dihydroxyacetone phosphate + H+ + Nicotinamide adenine dinucleotide phosphate - reduced  (cytosol)
   Genes: EDS01972_1

13. Tagatose-bisphosphate aldolase (TGBPA), EC 4.1.2.40
   D-Tagatose 1,6-biphosphate <-> Dihydroxyacetone phosphate + Glyceraldehyde 3-phosphate  (cytosol)

14. Lactaldehyde dehydrogenase (LCADi), EC 1.2.1.22
   H2O + L-Lactaldehyde + Nicotinamide adenine dinucleotide -> 2 H+ + L-Lactate + Nicotinamide adenine dinucleotide - reduced  (cytosol)
   Genes: EDS01968_1

15. Lacaldehyde reductase (S-propane-1,2-diol forming) (LCARS), EC 1.1.1.77
   H+ + L-Lactaldehyde + Nicotinamide adenine dinucleotide - reduced <-> (S)-Propane-1,2-diol + Nicotinamide adenine dinucleotide  (cytosol)
   Genes: EDS00434_1 or EDS01157_1

16. Beta-fructofuranosidase (FFSD), EC 3.2.1.26
   H2O + Sucrose 6-phosphate -> D-Fructose + D-Glucose 6-phosphate  (cytosol)
   Genes: EDR99748_1

17. Xylose isomerase (XYLI2), EC 5.3.1.5
   D-Glucose <-> D-Fructose  (cytosol)

18. Phosphoglucomutase (PGMT), EC 5.4.2.5
   D-Glucose 1-phosphate <-> D-Glucose 6-phosphate  (cytosol)
   Genes: EDS00737_1 or EDS00834_1 or EDS00880_1

19. Fructose-1-phosphate kinase (FRUK), EC 2.7.1.56
   ATP + D-Fructose 1-phosphate -> ADP + D-Fructose 1,6-bisphosphate + H+  (cytosol)
   Genes: EDS01049_1

20. Glycerol-3-phosphatase (G3PT), EC 3.1.3.21
   Glycerol 3-phosphate + H2O -> Glycerol + Phosphate  (cytosol)
   Genes: EDS00553_1

21. Glycerol dehydrogenase (GLYCDx), EC 1.1.1.6
   Glycerol + Nicotinamide adenine dinucleotide -> Dihydroxyacetone + H+ + Nicotinamide adenine dinucleotide - reduced  (cytosol)
   Genes: EDS01830_1

22. A-galactosidase (melibiose) (GALS3), EC 3.2.1.22
   H2O + Melibiose -> D-Galactose + D-Glucose  (cytosol)
   Genes: EDR99930_1 or EDS00098_1 or EDS00984_1

23. Galactokinase (GALKr), EC 2.7.1.6
   ATP + D-Galactose <-> ADP + Alpha-D-Galactose 1-phosphate + H+  (cytosol)
   Genes: EDS02049_1

24. Galactitol-1-phosphate dehydrogenase (GLTPD), EC 1.1.1.251, 1.1.1.
   Galactitol 1-phosphate + Nicotinamide adenine dinucleotide <-> H+ + Nicotinamide adenine dinucleotide - reduced + D-Tagatose 6-phosphate  (cytosol)

25. Phosphofructokinase (PFK_2), EC 2.7.1.56
   ATP + D-Tagatose 6-phosphate -> ADP + H+ + D-Tagatose 1,6-biphosphate  (cytosol)
   Genes: EDS00947_1

26. 4-hydroxy-2-oxopentanoate aldolase (HOPNTAL), EC 4.1.3.39
   4-Hydroxy-2-oxopentanoate -> Acetaldehyde + Pyruvate  (cytosol)
   Genes: EDR99652_1

27. Methylisocitrate lyase (MCITL2), EC 4.1.3.30
   Methylisocitrate <-> Pyruvate + Succinate  (cytosol)

28. B-galactosidase (LACZ), EC 3.2.1.23
   H2O + Lactose -> D-Galactose + D-Glucose  (cytosol)
   Genes: EDS00092_1 or EDS01765_1

29. B-galactosidase (LACZpp), EC 3.2.1.23
   H2O + Lactose -> D-Galactose + D-Glucose  (periplasm)
   Genes: EDS00092_1

30. Methylmalonyl-CoA decarboxylase (MMCD), EC 4.1.1.9
   H+ + (S)-Methylmalonyl-CoA -> CO2 + Propanoyl-CoA  (cytosol)

31. 2-methylcitrate synthase (MCITS), EC 2.3.3.5
   H2O + Oxaloacetate + Propanoyl-CoA -> 2-Methylcitrate + Coenzyme A + H+  (cytosol)
   Genes: EDS00995_1

32. Pyruvate synthase (POR3b)
   2-Oxobutanoate + Coenzyme A + Ferredoxin (oxidized form 4:2) <-> CO2 + H+ + Propanoyl-CoA + Ferredoxin (reduced form 4:2)  (cytosol)
   Genes: EDS00618_1 and EDS00619_1 and EDS00620_1 and EDS00621_1

33. 4-methyl-2-oxopentaoate dehydrogenase (ferredoxin) (VOR1b)
   4-Methyl-2-oxopentanoate + Coenzyme A + Ferredoxin (oxidized form 4:2) <-> CO2 + H+ + Isovaleryl-CoA + Ferredoxin (reduced form 4:2)  (cytosol)
   Genes: EDS00618_1 and EDS00619_1 and EDS00620_1 and EDS00621_1

34. 3-methyl-2-oxobutanoate dehydrogenase (ferredoxin) (VOR2b)
   3-Methyl-2-oxobutanoate + Coenzyme A + Ferredoxin (oxidized form 4:2) <-> CO2 + H+ + Isobutyryl-CoA + Ferredoxin (reduced form 4:2)  (cytosol)
   Genes: EDS00618_1 and EDS00619_1 and EDS00620_1 and EDS00621_1

35. 3-methyl-2-oxopentanoate dehydrogenase (ferredoxin) (VOR3b)
   (S)-3-Methyl-2-oxopentanoate + Coenzyme A + Ferredoxin (oxidized form 4:2) <-> CO2 + H+ + 2-Methylbutanoyl-CoA + Ferredoxin (reduced form 4:2)  (cytosol)
   Genes: EDS00618_1 and EDS00619_1 and EDS00620_1 and EDS00621_1

36. Phosphate acetyltransferase (PTA2), EC 2.3.1.8
   Phosphate + Propanoyl-CoA -> Coenzyme A + Propanoyl phosphate  (cytosol)

37. Propionate kinase (PPAKr), EC 2.7.2.15
   ADP + Propanoyl phosphate <-> ATP + Propionate (n-C3:0)  (cytosol)
   Genes: EDS00036_1

38. 2-Oxobutanoate formate lyase (OBTFL), EC 2.3.1.54
   2-Oxobutanoate + Coenzyme A -> Formate + Propanoyl-CoA  (cytosol)
   Genes: EDS01386_1 and EDS01387_1

39. Phenylacetate-CoA ligase (PACCOAL), EC 6.2.1.30
   ATP + Coenzyme A + Phenylacetic acid -> AMP + Phenylacetyl-CoA + Diphosphate  (cytosol)
   Genes: EDS00692_1 or EDS01383_1 or EDS01801_1

40. Phosphomannomutase (PMANM), EC 5.4.2.8
   D-Mannose 1-phosphate <-> D-Mannose 6-phosphate  (cytosol)
   Genes: EDS02036_1

41. Mannose-6-phosphate isomerase (MAN6PI), EC 5.3.1.8
   D-Mannose 6-phosphate <-> D-Fructose 6-phosphate  (cytosol)
   Genes: EDS00679_1

42. D-fructose 6-phosphate phosphatase (F6PP)
   D-Fructose 6-phosphate + H2O -> D-Fructose + Phosphate  (cytosol)
   Genes: EDS00553_1

43. Mannose 6-phosphate phosphatase (MN6PP)
   H2O + D-Mannose 6-phosphate -> D-Mannose + Phosphate  (cytosol)
   Genes: EDS00553_1

44. Hexokinase (D-mannose:ATP) (HEX4), EC 2.7.1.7
   ATP + D-Mannose -> ADP + H+ + D-Mannose 6-phosphate  (cytosol)

45. Sucrose hydrolyzing enzyme (SUCR), EC 3.2.1.48
   H2O + Sucrose -> D-Fructose + D-Glucose  (cytosol)
   Genes: EDR99748_1 or EDS00262_1

46. UDPglucose 4-epimerase (UDPG4E), EC 5.1.3.2
   UDPglucose <-> UDPgalactose  (cytosol)
   Genes: EDR99658_1 or EDS01267_1

47. Xylose isomerase (XYLI1), EC 5.3.1.5
   D-Xylose <-> D-Xylulose  (cytosol)

48. Xylulokinase (XYLK), EC 2.7.1.17
   ATP + D-Xylulose -> ADP + H+ + D-Xylulose 5-phosphate  (cytosol)
   Genes: EDS01342_1

49. L-xylulokinase (XYLK2), EC 2.7.1.53
   ATP + L-Xylulose -> ADP + H+ + L-Xylulose 5-phosphate  (cytosol)

50. L-xylulose 5-phosphate 3-epimerase (X5PL3E), EC 5.1.3.22
   L-Xylulose 5-phosphate -> L-Ribulose 5-phosphate  (cytosol)
   Genes: EDR99555_1

51. Amylomaltase (maltotriose) (AMALT1), EC 2.4.1.25
   Maltose + Maltotriose -> D-Glucose + Maltotetraose  (cytosol)
   Genes: EDR99914_1

52. Amylomaltase (maltotetraose) (AMALT2), EC 2.4.1.25
   Maltose + Maltotetraose -> D-Glucose + Maltopentaose  (cytosol)
   Genes: EDR99914_1

53. Amylomaltase (maltopentaose) (AMALT3), EC 2.4.1.25
   Maltose + Maltopentaose -> D-Glucose + Maltohexaose  (cytosol)
   Genes: EDR99914_1

54. Amylomaltase (maltohexaose) (AMALT4), EC 2.4.1.25
   Maltose + Maltohexaose -> D-Glucose + Maltoheptaose  (cytosol)
   Genes: EDR99914_1

55. Maltodextrin glucosidase (maltoheptaose) (MLTG5), EC 3.2.1.20
   H2O + Maltoheptaose -> D-Glucose + Maltohexaose  (cytosol)
   Genes: EDR99930_1 or EDS00098_1 or EDS00262_1

56. Maltodextrin glucosidase (maltohexaose) (MLTG4), EC 3.2.1.20
   H2O + Maltohexaose -> D-Glucose + Maltopentaose  (cytosol)
   Genes: EDR99930_1 or EDS00098_1 or EDS00262_1

57. Maltodextrin glucosidase (maltopentaose) (MLTG3), EC 3.2.1.74
   H2O + Maltopentaose -> D-Glucose + Maltotetraose  (cytosol)
   Genes: EDR99930_1 or EDS00098_1 or EDS00262_1

58. Maltodextrin glucosidase (maltotetraose) (MLTG2)
   H2O + Maltotetraose -> D-Glucose + Maltotriose  (cytosol)
   Genes: EDR99930_1 or EDS00098_1 or EDS00262_1 or EDS00324_1

59. Maltodextrin glucosidase (maltotriose) (MLTG1), EC 3.2.1.20
   H2O + Maltotriose -> D-Glucose + Maltose  (cytosol)
   Genes: EDR99930_1 or EDS00098_1 or EDS00262_1 or EDS00324_1

60. Maltodextrin phosphorylase (maltopentaose) (MLTP1), EC 2.4.1.1
   Maltopentaose + Phosphate <-> D-Glucose 1-phosphate + Maltotetraose  (cytosol)
   Genes: EDR99929_1

61. Maltodextrin phosphorylase (maltohexaose) (MLTP2), EC 2.4.1.1
   Maltohexaose + Phosphate <-> D-Glucose 1-phosphate + Maltopentaose  (cytosol)
   Genes: EDR99929_1

62. Maltodextrin phosphorylase (maltoheptaose) (MLTP3), EC 2.4.1.1
   Maltoheptaose + Phosphate <-> D-Glucose 1-phosphate + Maltohexaose  (cytosol)
   Genes: EDR99929_1

63. Ribose 5-phosphate phosphatase (R5PP)
   H2O + Alpha-D-Ribose 5-phosphate -> Phosphate + D-Ribose  (cytosol)
   Genes: EDS00553_1

64. Ribokinase (RBK), EC 2.7.1.15
   ATP + D-Ribose -> ADP + H+ + Alpha-D-Ribose 5-phosphate  (cytosol)

Genes: EDS01968_1, EDR99914_1, EDS00564_1, EDS01153_1, EDR99885_1, EDS00417_1, EDS00816_1, EDS01217_1, EDS01589_1, EDS02026_1, EDR99653_1, EDS00553_1, EDS01156_1, EDR99748_1, EDS01049_1, EDS01972_1, EDS02049_1, EDR99930_1, EDS00098_1, EDS00984_1, EDS01830_1, EDR99652_1, EDS00092_1, EDS01765_1, EDS00434_1, EDS01157_1, EDS00679_1, EDS00995_1, EDS00262_1, EDS00324_1, EDR99929_1, EDS01386_1, EDS01387_1, EDS00692_1, EDS01383_1, EDS01801_1, EDS00947_1, EDS00737_1, EDS00834_1, EDS00880_1, EDS02036_1, EDS00618_1, EDS00619_1, EDS00620_1, EDS00621_1, EDS00036_1, EDR99556_1, EDR99555_1, EDS01251_1, EDR99658_1, EDS01267_1, EDS01342_1